AGORA2 Bacillus amyloliquefaciens LL3, a genome-scale metabolic model of Bacillus amyloliquefaciens LL3: subsystems with one or two reactions

Polycyclic aromatic hydrocarbon degradation
- 1-Hydroxy-2-naphthoate + 2 H+ + NADH + O2 -> 1,2-Naphthalenediol + CO2 + H2O + NAD+ in the cytosol. Salicylate hydroxylase (EC 1.14.13.1), encoded by LL3_RS03620.
- H+ + NADH + O2 + Salicylic acid, o-Hydroxybenzoic acid -> Catechol + CO2 + H2O + NAD+ in the cytosol. salicylate,NADH:oxygen oxidoreductase (1-hydroxylating, decarboxylating) (EC 1.14.13.1), encoded by LL3_RS03620.

Benzoate degradation
- 2-Hydroxymuconate <-> 4-Oxalocrotonate in the cytosol. 4-oxalocrotonate tautomerase (EC 5.3.2.6), encoded by LL3_RS18560.

Carbon fixation pathways in prokaryotes
- 3-hydroxypropanoyl-CoA(4-) <-> H2O + acryloyl-CoA(4-) in the cytosol. 3-Hydroxypropionyl-CoA hydro-lyase, encoded by LL3_RS08930 or LL3_RS13960 or LL3_RS05210.

Aminobenzoate degradation
- 4-nitrophenyl phosphate(2-) + H2O -> H+ + phosphate + 4-Hydroxynitrobenzene, p-Nitrophenol in the cytosol. 4-Nitrophenyl phosphate phosphohydrolase (EC 3.1.3.1, 3.1.3.2, 3.1.3.41), encoded by LL3_RS05000.
- Benzamide + H2O -> benzoate + Ammonium in the cytosol. Acylamide aminohydrolase (EC 3.5.1.4), encoded by LL3_RS06975.

Methane metabolism
- formaldehyde + D-ribulose 5-phosphate(2-) <-> D-arabino-6-Phospho-hex-3-ulose in the cytosol. D-arabino-3-Hexulose 6-phosphate formaldehyde-lyase (EC 4.1.2.43), encoded by LL3_RS01640.
- D-arabino-6-Phospho-hex-3-ulose <-> D-Fructose 6-phosphate in the cytosol. 6-phospho-3-hexuloisomerase (EC 5.3.1.27), encoded by LL3_RS01635.

Others
- NG,NG-Dimethyl-L-arginine + H2O <-> L-citrulline + Dimethylamine in the cytosol. NG,NG-Dimethyl-L-arginine dimethylamidohydrolase (EC 3.5.3.18), encoded by LL3_RS06745.
- H2O + Peptide-L-methionine + Oxidized thioredoxin <-> Peptide-L-methionine (R)-S-oxide + Reduced thioredoxin in the cytosol. Peptide-methionine thioredoxin-disulfide S-oxidoreductase, encoded by LL3_RS10295.

Nucleotide sugar metabolism
- dTTP + D-Glucose 1-phosphate + H+ -> dTDP-glucose(2-) + Diphosphate in the cytosol. Glucose-1-Phosphate Thymidylyltransferase (EC 2.7.7.24), encoded by LL3_RS18745.
- dTDP-glucose(2-) -> dTDP-4-dehydro-6-deoxy-alpha-D-glucose(2-) + H2O in the cytosol. DTDPglucose 4, 6-Dehydratase (EC 4.2.1.46), encoded by LL3_RS16880 or LL3_RS18740.

Ascorbate and aldarate metabolism
- D-Galactarate -> 5-Dehydro-4-deoxy-D-glucarate + H2O in the cytosol. galactarate dehydratase (EC 4.2.1.42), encoded by LL3_RS20605.

tRNA Charging
- L-Glutamyl-tRNA(Glu) + H+ + NADPH -> L-Glutamate 1-semialdehyde + NADP+ + tRNA (Glu) in the cytosol. glutamyl-tRNA reductase (EC 1.2.1.70), encoded by LL3_RS13775.
- ATP + L-glutamate + tRNA (Glu) -> AMP + L-Glutamyl-tRNA(Glu) + Diphosphate in the cytosol. Glutamyl-tRNA synthetase (EC 6.1.1.17), encoded by LL3_RS00545.

Miscellaneous
- CO2 + H2O <-> H+ + Bicarbonate in the cytosol. Carboxylic Acid Dissociation (EC 4.2.1.1), encoded by LL3_RS17230 or LL3_RS14935.

Squalene and cholesterol synthesis
- CoA + H+ + Hydroxymethylglutaryl-CoA <-> Acetoacetyl-CoA + Acetyl-CoA + H2O in the cytosol. Hydroxymethylglutaryl CoA synthase (EC 2.3.3.10), encoded by LL3_RS08920.
- Isopentenyl diphosphate <-> Dimethylallyl diphosphate in the cytosol. Isopentenyl-Diphosphate D-Isomerase (EC 5.3.3.2), encoded by LL3_RS11795.

Nitrogen metabolism
- NADH + 2 Nitric oxide + 2 O2 -> H+ + NAD+ + 2 Nitrate in the cytosol. nitric oxide dioxygenase (EC 1.14.12.17), encoded by LL3_RS15170 or LL3_RS14460.
- NADPH + 2 Nitric oxide + 2 O2 -> H+ + NADP+ + 2 Nitrate in the cytosol. nitric oxide dioxygenase (EC 1.14.12.17), encoded by LL3_RS14460 or LL3_RS15170.

Oxidative phosphorylation
- H2O + Diphosphate -> H+ + 2 phosphate in the cytosol. Inorganic Diphosphatase (EC 3.6.1.1), encoded by LL3_RS20045.

Lipoate metabolism
- ATP + Lipoate <-> lipoyl-AMP(1-) + Diphosphate in the cytosol. RE1944 (EC 2.3.1.65), encoded by LL3_RS05395.

Biosynthesis of siderophore group nonribosomal peptides
- Isochorismate -> Pyruvate + Salicylic acid, o-Hydroxybenzoic acid in the cytosol. Isochorismate pyruvate-lyase (salicylate-forming) (EC 4.1.99.-), encoded by LL3_RS07135.

Lipopolysaccharide biosynthesis
- dTDP-4-dehydro-6-deoxy-L-mannose(2-) + H+ + NADPH <-> dTDP-L-rhamnose + NADP+ in the cytosol. dTDP-4-dehydrorhamnose reductase, reversible (EC 1.1.1.133), encoded by LL3_RS18735 or LL3_RS18730.